Sulfur metabolism in an organism or community that the file does not name
Subsystem of SRR9220540.asm1 (Gibbons-Lab/2021_microbiome_course_data), a genome-scale metabolic model of an organism or community that the file does not name. It holds 4 reactions and 5 genes.
The model file names no subsystems; reactions are grouped by the subsystem or pathway that their identifiers have in BiGG, VMH, KEGG or MetaCyc, so a group may be only a fragment of its pathway.

reaction | equation | compartment | EC | gene rule | PMID
Adenosine 5'-phosphosulfate reductase; | Adenosine 5'-phosphosulfate + Reduced thioredoxin -> AMP + 2 H+ + Sulfite + Oxidized thioredoxin | cytosol | 1.8.4.10 | k141_2301_64 or k141_491_16 or k141_826_16 | -
Adenosine 5  phosphosulfate reductase | Adenosine 5'-phosphosulfate + Glutaredoxin (reduced) -> AMP + Glutaredoxin (oxidized) + 2 H+ + Sulfite | cytosol | - | k141_2276_54 | -
FMNH2 dependent monooxygenase  pentanesulfonate | Reduced FMN + O2 + Pentanesulfonate -> FMN C17H19N4O9P + H2O + H+ + Pentanal + Sulfite | cytosol | - | k141_69_28 | -
FMNH2 dependent monooxygenase | Reduced FMN + O2 + Taurine -> Aminoacetaldehyde + FMN C17H19N4O9P + H2O + H+ + Sulfite | cytosol | - | k141_69_28 | -

Genes: k141_2301_64, k141_491_16, k141_826_16, k141_2276_54, k141_69_28